One subsystem of 2702.523 (emmamglass/bacterialvaginosis_interactions), a genome-scale metabolic model of Gardnerella vaginalis: 9 reactions and 10 genes.
The model file names no subsystems; reactions are grouped by the subsystem or pathway that their identifiers have in BiGG, VMH, KEGG or MetaCyc, so a group may be only a fragment of its pathway.
Gene identifiers with a prefix, such as dor:Desor_2793, appear to be sequence matches in KEGG and can belong to other species.

- Adenosyl cobyrinate diamide + 4 H2O + 4 ATP + 4 L-Glutamine ⇌ Adenosylcobyric acid + 4 ADP + 4 Phosphate + 4 L-Glutamate + 4 H+ in the cytosol. adenosylcobyric acid synthase (glutamine-hydrolysing) (EC 6.3.5.10), encoded by dor:Desor_2793.
- CoproporphyrinogenIII + 2 S-Adenosyl-L-methionine ⇌ ProtoporphyrinogenIX + 2 5'-Deoxyadenosine + 2 CO2 + 2 L-Methionine in the cytosol. Coproporphyrinogen-Iii:S-Adenosyl-L-Methionine Oxidoreductase(Decarboxylating) (EC 1.3.98.3, 1.3.99.22), encoded by dfo:Dform_00671.
- L-Glutamate1-semialdehyde ⇌ 5-Aminolevulinate in the cytosol. (S)-4-Amino-5-oxopentanoate 4,5-aminomutase (EC 5.4.3.8), encoded by ckp:ckrop_1905.
- Mg + Protoporphyrin + H2O + ATP ⇌ Mg-protoporphyrin IX + ADP + Phosphate + 3 H+ in the cytosol. Magnesium-protoporphyrin IX chelatase (EC 6.6.1.1), encoded by ssan:NX02_18490 or mka:MK0192.
- Co2+ + Sirohydrochlorin ⇌ Cobalt-precorrin 2 + 2 H+ in the cytosol. Anaerobic Cobalt Chelatase (EC 4.99.1.3), encoded by kal:KALB_1452.
- Cobalt-precorrin 5B + S-Adenosyl-L-methionine ⇌ Cobalt-precorrin 6 + S-Adenosyl-homocysteine + H+ in the cytosol. S-Adenosyl-L-Methionine:Cobalt-Precorrin-5B (C1)-Methyltransferase (EC 2.1.1.195), encoded by fpra:CG447_11805 or pth:PTH_0951.
- Dimethylbenzimidazole + Nicotinate ribonucleotide ⇌ alpha-Ribazole 5'-phosphate + H+ + Niacin in the cytosol. CobT (EC 2.4.2.21), encoded by bpsa:BBU_1201.
- Chlorophyllide + 2 H+ + Reducedferredoxin ⇌ 2-deacetyl-2-vinyl bacteriochlorophyllide a + Oxidizedferredoxin in the cytosol. 3-vinylbacteriochlorophyllide-a:ferredoxin oxidoreductase, encoded by paa:Paes_1535.
- 2-devinyl-2-hydroxyethylchlorophyllide a + 2 H+ + Reducedferredoxin ⇌ 3-Hydroxyethylbacteriochlorophyllide a + Oxidizedferredoxin in the cytosol. 3-hydroxyethylbacteriochlorophyllide-a:ferredoxin oxidoreductase, encoded by paa:Paes_1535.

Genes: dor:Desor_2793, dfo:Dform_00671, ckp:ckrop_1905, ssan:NX02_18490, mka:MK0192, kal:KALB_1452, fpra:CG447_11805, pth:PTH_0951, bpsa:BBU_1201, paa:Paes_1535

Subsystem: Porphyrin and chlorophyll metabolism